Alternate Carbon Metabolism in an organism or community that the file does not name
Subsystem of SRR9221997.asm1 (Gibbons-Lab/2021_microbiome_course_data), a genome-scale metabolic model of an organism or community that the file does not name. It holds 98 reactions and 72 genes.
The model file names no subsystems; reactions are grouped by the subsystem or pathway that their identifiers have in BiGG, VMH, KEGG or MetaCyc, so a group may be only a fragment of its pathway.

1. 1,3-propanediol dehydrogenase
   3-Hydroxypropanal + H+ + NADPH ⇌ 1,3-Propanediol + NADP+  (cytosol)

2. Alpha-amylase (periplasm)
   1,4-alpha-D-glucan → Maltohexaose  (periplasm)
   Genes: k141_169_10

3. Arbutin 6-phosphate glucohydrolase, EC 3.2.1.86
   Arbutin 6-phosphate + H2O → D-Glucose 6-phosphate + Hydroquinone  (cytosol)
   Genes: k141_169_1 or k141_64_14

4. Phosphoglucomutase, EC 5.4.2.2, 5.4.2.5, 5.4.2.8
   D-Glucose 1-phosphate ⇌ D-Glucose 6-phosphate  (cytosol)
   Genes: k141_112_20 or k141_17_9 or k141_46_124 or k141_56_10 or k141_91_3

5. Adenosine hydrolase, EC 3.2.2.1, 3.2.2.7, 3.2.2.8
   Adenosine + H2O → Adenine + D-Ribose  (cytosol)
   Genes: k141_17_2 or k141_45_7

6. Ribokinase, EC 2.7.1.15
   ATP + D-Ribose → ADP + H+ + Alpha-D-Ribose 5-phosphate  (cytosol)
   Genes: k141_23_7

7. Phosphopentomutase, EC 5.4.2.2, 5.4.2.7
   Alpha-D-Ribose 1-phosphate ⇌ Alpha-D-Ribose 5-phosphate  (cytosol)
   Genes: k141_112_20 or k141_56_10

8. Ribose 5-phosphate phosphatase
   H2O + Alpha-D-Ribose 5-phosphate → Phosphate + D-Ribose  (cytosol)
   Genes: k141_110_7 or k141_156_42 or k141_183_49 or k141_187_6

9. Alcohol dehydrogenase (methanol), EC 1.1.1.244
   Methanol + NAD+ ⇌ Formaldehyde + H+ + NADH  (cytosol)
   Genes: k141_101_39 or k141_109_7

10. Alcohol dehydrogenase (butanol), EC 1.1.1.-
   Butanol + NAD+ ⇌ Butanal + H+ + NADH  (cytosol)
   Genes: k141_81_15

11. Aldehyde dehydrogenase (butanal, NAD)
   Butanal + H2O + NAD+ → Butyrate (n-C4:0) + 2 H+ + NADH  (cytosol)

12. Aldehyde dehydrogenase (phenylacetaldehyde, NAD), EC 1.2.1.39, 1.2.1.5
   H2O + NAD+ + Phenylacetaldehyde ⇌ 2 H+ + NADH + Phenylacetic acid  (cytosol)
   Genes: k141_106_8

13. Allantoate amidohydrolase, EC 3.5.3.9
   Allantoate + 2 H2O + 2 H+ → CO2 + 2 Ammonium + (-)-Ureidoglycolate  (cytosol)

14. N-acetyl-D-mannosamine kinase, EC 2.7.1.60
   N-Acetyl-D-mannosamine + ATP → N-Acetyl-D-mannosamine 6-phosphate + ADP + H+  (cytosol)
   Genes: k141_131_2 or k141_46_42

15. N-acetylmannosamine 6-phosphate epimerase, EC 5.1.3.9
   N-Acetyl-D-mannosamine 6-phosphate ⇌ N-Acetyl-D-glucosamine 6-phosphate  (cytosol)

16. N-acetylglucosamine-6-phosphate deacetylase, EC 3.5.1.25
   N-Acetyl-D-glucosamine 6-phosphate + H2O → Acetate + D-Glucosamine 6-phosphate  (cytosol)
   Genes: k141_147_14

17. Glucosamine-6-phosphate deaminase, EC 3.5.99.6
   D-Glucosamine 6-phosphate + H2O → D-Fructose 6-phosphate + Ammonium  (cytosol)
   Genes: k141_81_16

18. D-fructose 6-phosphate phosphatase
   D-Fructose 6-phosphate + H2O → D-Fructose + Phosphate  (cytosol)
   Genes: k141_156_42 or k141_183_49 or k141_187_6

19. Hexokinase (D-fructose:ATP), EC 2.7.1.1, 2.7.1.4
   ATP + D-Fructose → ADP + D-Fructose 6-phosphate + H+  (cytosol)
   Genes: k141_115_4 or k141_23_7 or k141_46_42

20. Mannitol-1-phosphate 5-dehydrogenase, EC 1.1.1.17
   D-Mannitol 1-phosphate + NAD+ ⇌ D-Fructose 6-phosphate + H+ + NADH  (cytosol)

21. Mannose-6-phosphate isomerase, EC 5.3.1.8
   D-Mannose 6-phosphate ⇌ D-Fructose 6-phosphate  (cytosol)
   Genes: k141_47_39 or k141_57_3

22. Sorbitol-6-phosphate dehydrogenase, EC 1.1.1.140
   NAD+ + D-Sorbitol 6-phosphate ⇌ D-Fructose 6-phosphate + H+ + NADH  (cytosol)
   Genes: k141_5_3 or k141_87_48

23. 6-phospho-beta-glucosidase
   6-Phospho-beta-D-glucosyl-(1,4)-D-glucose + H2O → D-Glucose 6-phosphate + D-Glucose  (cytosol)
   Genes: k141_131_6 or k141_169_1 or k141_64_14

24. Cytidine hydrolase, EC 3.2.2.3, 3.2.2.8
   Cytidine + H2O → Cytosine + D-Ribose  (cytosol)
   Genes: k141_45_7

25. Diacetylchitobiose-6-phosphate hydrolase
   Diacetylchitobiose-6-phosphate + H2O → N-Acetyl-D-glucosamine 6-phosphate + N-Acetyl-D-glucosamine  (cytosol)

26. Deoxyribokinase, EC 2.7.1.15
   ATP + Deoxyribose → 2-Deoxy-D-ribose 5-phosphate + ADP + H+  (cytosol)
   Genes: k141_23_7

27. Deoxyribose-phosphate aldolase, EC 4.1.2.4
   2-Deoxy-D-ribose 5-phosphate → Acetaldehyde + Glyceraldehyde 3-phosphate  (cytosol)

28. Aldehyde dehydrogenase (acetaldehyde, NAD), EC 1.2.1.3, 1.2.1.5
   Acetaldehyde + H2O + NAD+ → Acetate + 2 H+ + NADH  (cytosol)
   Genes: k141_106_41 or k141_106_8

29. Aldehyde dehydrogenase (acetaldehyde, NADP), EC 1.2.1.-, 1.2.1.4, 1.2.1.5
   Acetaldehyde + H2O + NADP+ → Acetate + 2 H+ + NADPH  (cytosol)
   Genes: k141_106_41 or k141_106_8

30. Glyceraldehyde-3-phosphate phosphatase
   Glyceraldehyde 3-phosphate + H2O → D-Glyceraldehyde + Phosphate  (cytosol)
   Genes: k141_46_124

31. Alcohol dehydrogenase (glycerol), EC 1.1.1.21, 1.1.1.72
   D-Glyceraldehyde + H+ + NADH ⇌ Glycerol + NAD+  (cytosol)
   Genes: k141_101_39 or k141_109_7 or k141_81_15

32. Glycerol dehydrogenase, EC 1.1.1.6
   Glycerol + NAD+ → Dihydroxyacetone + H+ + NADH  (cytosol)
   Genes: k141_40_9

33. Dihydroxyacetone phosphotransferase, EC 2.7.1.121
   Dihydroxyacetone + Phosphoenolpyruvate → Dihydroxyacetone phosphate + Pyruvate  (cytosol)
   Genes: k141_166_92 or (k141_166_91 and k141_166_92)

34. Glycerol-3-phosphate dehydrogenase (NADP), EC 1.1.1.94
   Glycerol 3-phosphate + NADP+ ⇌ Dihydroxyacetone phosphate + H+ + NADPH  (cytosol)
   Genes: k141_166_82

35. Rhamnulose-1-phosphate aldolase, EC 4.1.2.19
   L-Rhamnulose 1-phosphate ⇌ Dihydroxyacetone phosphate + L-Lactaldehyde  (cytosol)
   Genes: k141_91_12 or k141_91_14

36. Tagatose-bisphosphate aldolase, EC 4.1.2.40
   D-Tagatose 1,6-biphosphate ⇌ Dihydroxyacetone phosphate + Glyceraldehyde 3-phosphate  (cytosol)
   Genes: k141_182_6 or k141_56_25

37. Lactaldehyde dehydrogenase, EC 1.2.1.22
   H2O + L-Lactaldehyde + NAD+ → 2 H+ + L-Lactate + NADH  (cytosol)
   Genes: k141_106_8

38. Lacaldehyde reductase (S-propane-1,2-diol forming), EC 1.1.1.77
   H+ + L-Lactaldehyde + NADH ⇌ (S)-Propane-1,2-diol + NAD+  (cytosol)
   Genes: k141_101_39 or k141_109_7

39. Methylisocitrate lyase, EC 4.1.3.30
   Methylisocitrate ⇌ Pyruvate + Succinate  (cytosol)

40. D-fructose 1-phosphate phosphatase
   D-Fructose 1-phosphate + H2O → D-Fructose + Phosphate  (cytosol)
   Genes: k141_156_42 or k141_183_49

41. Beta-fructofuranosidase, EC 3.2.1.26
   H2O + Sucrose 6-phosphate → D-Fructose + D-Glucose 6-phosphate  (cytosol)
   Genes: k141_169_6 or k141_170_5

42. Fructose-1-phosphate kinase, EC 2.7.1.56
   ATP + D-Fructose 1-phosphate → ADP + D-Fructose 1,6-bisphosphate + H+  (cytosol)
   Genes: k141_166_52 or k141_182_13

43. Glycerol-2-phosphate phosphatase, EC 3.1.3.19
   Glycerol 2-phosphate + H2O → Glycerol + Phosphate  (cytosol)
   Genes: k141_46_75

44. Glycerol-3-phosphatase, EC 3.1.3.2, 3.1.3.21
   Glycerol 3-phosphate + H2O → Glycerol + Phosphate  (cytosol)
   Genes: k141_110_7 or k141_183_49 or k141_187_6

45. A-galactosidase (melibiose), EC 3.2.1.22
   H2O + Melibiose → D-Galactose + D-Glucose  (cytosol)
   Genes: k141_56_18 or k141_65_17 or k141_65_5

46. Galactokinase, EC 2.7.1.6
   ATP + D-Galactose ⇌ ADP + Alpha-D-Galactose 1-phosphate + H+  (cytosol)
   Genes: k141_183_14 or k141_42_85

47. Gamma-glutamyl-gamma-aminobutyric acid hydrolase, EC 3.5.1.94
   Gamma-glutamyl-gamma aminobutyric acid + H2O → 4-Aminobutanoate + L-Glutamate  (cytosol)
   Genes: k141_141_40

48. Gamma glutamyl putrescine synthase, EC 6.3.1.11
   ATP + L-Glutamate + Putrescine → ADP + Gamma-glutamyl-putrescine + H+ + Phosphate  (cytosol)
   Genes: k141_46_36

49. Gamma glutamyl putrescine oxidase
   Gamma-glutamyl-putrescine + H2O + O2 → Gamma-glutamyl-gamma-butyraldehyde + Hydrogen peroxide + Ammonium  (cytosol)

50. Galactitol-1-phosphate dehydrogenase, EC 1.1.1.251
   Galactitol 1-phosphate + NAD+ ⇌ H+ + NADH + D-Tagatose 6-phosphate  (cytosol)
   Genes: k141_109_7

51. Phosphofructokinase, EC 2.7.1.11, 2.7.1.144, 2.7.1.56
   ATP + D-Tagatose 6-phosphate → ADP + H+ + D-Tagatose 1,6-biphosphate  (cytosol)
   Genes: k141_116_64 or k141_166_52 or k141_182_13

52. Hydroxypyruvate reductase (NADH), EC 1.1.1.26, 1.1.1.29, 1.1.1.81
   H+ + Hydroxypyruvate + NADH → (R)-Glycerate + NAD+  (cytosol)
   Genes: k141_116_67 or k141_141_16 or k141_169_21

53. Hydroxypyruvate reductase (NADPH), EC 1.1.1.79, 1.1.1.81
   H+ + Hydroxypyruvate + NADPH → (R)-Glycerate + NADP+  (cytosol)
   Genes: k141_169_21

54. B-galactosidase, EC 3.2.1.108, 3.2.1.23
   H2O + Lactose → D-Galactose + D-Glucose  (cytosol)
   Genes: k141_109_25 or k141_25_18

55. B-galactosidase, EC 3.2.1.108, 3.2.1.23
   H2O + Lactose → D-Galactose + D-Glucose  (periplasm)
   Genes: k141_91_5

56. Lyxose isomerase, EC 5.3.1.-
   L-Lyxose → L-Xylulose  (cytosol)
   Genes: k141_91_13

57. L-xylulokinase, EC 2.7.1.53
   ATP + L-Xylulose → ADP + H+ + L-Xylulose 5-phosphate  (cytosol)

58. L-xylulose 5-phosphate 3-epimerase, EC 5.-.-.-, 5.1.3.22
   L-Xylulose 5-phosphate → L-Ribulose 5-phosphate  (cytosol)

59. L-ribulose-phosphate 4-epimerase, EC 5.1.3.4
   L-Ribulose 5-phosphate ⇌ D-Xylulose 5-phosphate  (cytosol)
   Genes: k141_46_25

60. Maltodextrin glucosidase (maltoheptaose), EC 3.2.1.20
   H2O + Maltoheptaose → D-Glucose + Maltohexaose  (cytosol)
   Genes: k141_161_6 or k141_169_10 or k141_56_18

61. Maltodextrin glucosidase (maltohexaose), EC 3.2.1.20
   H2O + Maltohexaose → D-Glucose + Maltopentaose  (cytosol)
   Genes: k141_161_6 or k141_169_10 or k141_56_18

62. Maltodextrin glucosidase (maltopentaose), EC 3.2.1.20, 3.2.1.74
   H2O + Maltopentaose → D-Glucose + Maltotetraose  (cytosol)
   Genes: k141_161_6 or k141_169_10 or k141_56_18

63. Maltodextrin glucosidase (maltotetraose)
   H2O + Maltotetraose → D-Glucose + Maltotriose  (cytosol)
   Genes: k141_161_6 or k141_169_10 or k141_56_18

64. Maltodextrin glucosidase (maltotriose), EC 3.2.1.20
   H2O + Maltotriose → D-Glucose + Maltose  (cytosol)
   Genes: k141_161_6 or k141_169_10 or k141_56_18

65. Maltose trehalose isomerase, EC 5.4.99.16
   Trehalose ⇌ Maltose  (cytosol)
   Genes: k141_161_6 or k141_169_10

66. Maltodextrin phosphorylase (maltopentaose), EC 2.4.1.1
   Maltopentaose + Phosphate ⇌ D-Glucose 1-phosphate + Maltotetraose  (cytosol)
   Genes: k141_56_17

67. Maltodextrin phosphorylase (maltohexaose), EC 2.4.1.1
   Maltohexaose + Phosphate ⇌ D-Glucose 1-phosphate + Maltopentaose  (cytosol)
   Genes: k141_56_17

68. Maltodextrin phosphorylase (maltoheptaose), EC 2.4.1.1
   Maltoheptaose + Phosphate ⇌ D-Glucose 1-phosphate + Maltohexaose  (cytosol)
   Genes: k141_56_17

69. Maltooligosyltrehalose synthase (maltohexaose)
   Maltohexaose → Maltotetraosyltrehalose  (cytosol)
   Genes: k141_56_18

70. Maltooligosyltrehalose trehalohydrolase (maltotetraosyltrehalose)
   H2O + Maltotetraosyltrehalose → Maltotetraose + Trehalose  (cytosol)
   Genes: k141_169_10

71. Maltooligosyltrehalose synthase (maltotetraose)
   Maltotetraose → Maltosyltrehalose  (cytosol)
   Genes: k141_56_18

72. Maltooligosyltrehalose trehalohydrolase (maltosyltrehalose)
   H2O + Maltosyltrehalose → Maltose + Trehalose  (cytosol)
   Genes: k141_169_10

73. Maltooligosyltrehalose synthase (maltopentaose)
   Maltopentaose → Maltotriosyltrehalose  (cytosol)
   Genes: k141_56_18

74. Maltooligosyltrehalose trehalohydrolase (maltotriosyltrehalose)
   H2O + Maltotriosyltrehalose → Maltotriose + Trehalose  (cytosol)
   Genes: k141_169_10

75. Maltooligosyltrehalose synthase (maltoheptaose)
   Maltoheptaose → Maltopentaosyltrehalose  (cytosol)
   Genes: k141_56_18

76. Maltooligosyltrehalose trehalohydrolase (maltopentaosyltrehalose)
   H2O + Maltopentaosyltrehalose → Maltopentaose + Trehalose  (cytosol)
   Genes: k141_169_10

77. 2-Oxobutanoate formate lyase, EC 2.3.1.54
   2-Oxobutanoate + CoA → Formate + Propanoyl-CoA  (cytosol)
   Genes: k141_95_5 or (k141_95_4 and k141_95_5)

78. 2-methylcitrate synthase, EC 2.3.3.5
   H2O + Oxaloacetate + Propanoyl-CoA → 2-Methylcitrate + CoA + H+  (cytosol)
   Genes: k141_142_3

79. 2-methylcitrate dehydratase, EC 4.2.1.79
   2-Methylcitrate → Cis-2-Methylaconitate + H2O  (cytosol)

80. 2-methylisocitrate dehydratase, EC 4.2.1.99
   Cis-2-Methylaconitate + H2O ⇌ Methylisocitrate  (cytosol)
   Genes: k141_142_2

81. Phosphate acetyltransferase, EC 2.3.1.222, 2.3.1.8
   Phosphate + Propanoyl-CoA → CoA + Propanoyl phosphate  (cytosol)
   Genes: k141_187_8

82. Propionate kinase, EC 2.7.2.15
   ADP + Propanoyl phosphate ⇌ ATP + Propionate (n-C3:0)  (cytosol)
   Genes: k141_149_11 or k141_40_17

83. Acetate-CoA ligase (ADP-forming), EC 6.2.1.13
   ATP + CoA + Propionate (n-C3:0) → ADP + Phosphate + Propanoyl-CoA  (cytosol)

84. Phosphoglycolate phosphatase, EC 3.1.3.18
   2-Phosphoglycolate + H2O → Glycolate + Phosphate  (cytosol)
   Genes: k141_25_16 or k141_46_124

85. Glycolate oxidase
   2-Demethylmenaquinone 8 + Glycolate → 2-Demethylmenaquinol 8 + Glyoxylate  (cytosol)

86. Phosphomannomutase, EC 5.4.2.8
   D-Mannose 1-phosphate ⇌ D-Mannose 6-phosphate  (cytosol)
   Genes: k141_112_20 or k141_56_10 or k141_56_14

87. Mannose 6-phosphate phosphatase
   H2O + D-Mannose 6-phosphate → D-Mannose + Phosphate  (cytosol)
   Genes: k141_156_42 or k141_183_49 or k141_187_6 or k141_46_124

88. Hexokinase (D-mannose:ATP), EC 2.7.1.1, 2.7.1.7
   ATP + D-Mannose → ADP + H+ + D-Mannose 6-phosphate  (cytosol)
   Genes: k141_46_42

89. Propane-1,2-diol:NADP+ 1-oxidoreductase, EC 1.1.1
   H+ + D-Lactaldehyde + NADPH → (R)-Propane-1,2-diol + NADP+  (cytosol)
   Genes: k141_143_19

90. L-rhamnose isomerase, EC 5.3.1.14
   L-Rhamnose ⇌ L-Rhamnulose  (cytosol)
   Genes: k141_91_13

91. Rhamnulokinase, EC 2.7.1.5
   ATP + L-Rhamnulose → ADP + H+ + L-Rhamnulose 1-phosphate  (cytosol)
   Genes: k141_91_12

92. Sucrose hydrolyzing enzyme, EC 2.4.1.10, 2.4.1.4, 2.4.1.9, 3.2.1.10, 3.2.1.20, 3.2.1.26, 3.2.1.48
   H2O + Sucrose → D-Fructose + D-Glucose  (cytosol)
   Genes: k141_161_6 or k141_169_6 or k141_170_5

93. D Tagatose 1 phosphate kinase
   ATP + D-Tagatose-1-phosphate → ADP + 3 H+ + D-Tagatose 1,6-biphosphate  (cytosol)
   Genes: k141_182_13

94. Trehalose-6-phosphate hydrolase, EC 3.2.1.122, 3.2.1.93
   H2O + Alpha,alpha'-Trehalose 6-phosphate → D-Glucose 6-phosphate + D-Glucose  (cytosol)
   Genes: k141_161_6

95. UDPglucose 4-epimerase, EC 5.1.3.2
   UDPglucose ⇌ UDPgalactose  (cytosol)
   Genes: k141_74_8

96. Uridine hydrolase, EC 3.2.2.3
   H2O + Uridine → D-Ribose + Uracil  (cytosol)
   Genes: k141_45_7

97. 5-dehydro-D-gluconate reductase, EC 1.1.1.69
   5-Dehydro-D-gluconate + H+ + NADPH → D-Gluconate + NADP+  (cytosol)
   Genes: k141_87_48

98. 5-keto-D-gluconate 5-reductase
   D-Gluconate + NAD+ ⇌ 5-Dehydro-D-gluconate + H+ + NADH  (cytosol)
   Genes: k141_87_48

Genes: k141_87_48, k141_169_10, k141_169_1, k141_64_14, k141_17_2, k141_45_7, k141_147_14, k141_101_39, k141_109_7, k141_81_15, k141_106_8, k141_106_41, k141_131_2, k141_46_42, k141_131_6, k141_166_92, k141_166_91, k141_23_7, k141_156_42, k141_183_49, k141_187_6, k141_169_6, k141_170_5, k141_166_52, k141_182_13, k141_46_75, k141_166_82, k141_110_7, k141_81_16, k141_183_14, k141_42_85, k141_56_18, k141_65_17, k141_65_5, k141_46_124, k141_141_40, k141_46_36, k141_40_9, k141_115_4, k141_116_67, k141_141_16, k141_169_21, k141_109_25, k141_25_18, k141_91_5, k141_91_13, k141_47_39, k141_57_3, k141_142_3, k141_142_2, k141_161_6, k141_56_17, k141_95_5, k141_95_4, k141_116_64, k141_25_16, k141_112_20, k141_17_9, k141_56_10, k141_91_3, k141_56_14, k141_149_11, k141_40_17, k141_143_19, k141_187_8, k141_46_25, k141_91_12, k141_91_14, k141_5_3, k141_182_6, k141_56_25, k141_74_8